AGORA2 Acinetobacter baumannii ABNIH15: Peptide metabolism
Organism: Acinetobacter baumannii ABNIH15
18 reactions and 6 genes.

- L-alanyl-L-aspartate + H2O ⇌ L-alanine + L-aspartate in the cytosol. Hydrolysis of L-alanyl-L-aspartate (EC 3.4.11.23), encoded by (ABNIH15_RS31845 or ABNIH15_RS35730) or ABNIH15_RS25790 or (ABNIH15_RS30815 or ABNIH15_RS31520) or ABNIH15_RS25015. MetaNetX MNXR63966.
- L-alanyl-L-glutamine + H2O ⇌ L-alanine + L-glutamine in the cytosol. Hydrolysis of L-alanyl-L-glutamine (EC 3.4.11.23), encoded by (ABNIH15_RS31845 or ABNIH15_RS35730) or ABNIH15_RS25790 or (ABNIH15_RS31520 or ABNIH15_RS30815) or ABNIH15_RS25015. MetaNetX MNXR63967.
- L-alanyl-L-glutamate + H2O ⇌ L-alanine + L-glutamate in the cytosol. Hydrolysis of L-alanyl-L-glutamate (EC 3.4.11.23), encoded by (ABNIH15_RS31845 or ABNIH15_RS35730) or ABNIH15_RS25790 or (ABNIH15_RS30815 or ABNIH15_RS31520) or ABNIH15_RS25015. MetaNetX MNXR46338.
- L-alanylglycine + H2O ⇌ L-alanine + Glycine in the cytosol. Hydrolysis of L-alanylglycine (EC 3.4.11.23), encoded by (ABNIH15_RS35730 or ABNIH15_RS31845) or ABNIH15_RS25790 or (ABNIH15_RS31520 or ABNIH15_RS30815) or ABNIH15_RS25015. MetaNetX MNXR63968.
- L-alanyl-L-histidine + H2O ⇌ L-alanine + L-histidine in the cytosol. Hydrolysis of L-alanyl-L-histidine (EC 3.4.11.23), encoded by (ABNIH15_RS35730 or ABNIH15_RS31845) or ABNIH15_RS25790 or (ABNIH15_RS31520 or ABNIH15_RS30815) or ABNIH15_RS25015. MetaNetX MNXR63969.
- L-alanyl-L-leucine + H2O ⇌ L-alanine + L-leucine in the cytosol. Hydrolysis of L-alanyl-L-leucine (EC 3.4.11.23), encoded by (ABNIH15_RS35730 or ABNIH15_RS31845) or ABNIH15_RS25790 or (ABNIH15_RS31520 or ABNIH15_RS30815) or ABNIH15_RS25015. MetaNetX MNXR14387.
- L-alanyl-L-threonine + H2O ⇌ L-alanine + L-threonine in the cytosol. Hydrolysis of L-alanyl-L-threonine (EC 3.4.11.23), encoded by (ABNIH15_RS31845 or ABNIH15_RS35730) or ABNIH15_RS25790 or (ABNIH15_RS31520 or ABNIH15_RS30815) or ABNIH15_RS25015. MetaNetX MNXR80879.
- H2O + L-methionyl-L-alanine ⇌ L-alanine + L-methionine in the cytosol. Hydrolysis of L-methionyl-L-alanine (EC 3.4.11.23), encoded by (ABNIH15_RS35730 or ABNIH15_RS31845) or ABNIH15_RS25790 or (ABNIH15_RS30815 or ABNIH15_RS31520) or ABNIH15_RS25015. MetaNetX MNXR80876.
- Glycyl-L-methionine + H2O ⇌ Glycine + L-methionine in the cytosol. Hydrolysis of Glycyl-L-methionine (EC 3.4.11.23), encoded by (ABNIH15_RS31845 or ABNIH15_RS35730) or ABNIH15_RS25790 or (ABNIH15_RS31520 or ABNIH15_RS30815) or ABNIH15_RS25015. MetaNetX MNXR63965.
- Glycyl-L-asparagine + H2O ⇌ L-asparagine + Glycine in the cytosol. Hydrolysis of Glycyl-L-asparagine (EC 3.4.11.23), encoded by (ABNIH15_RS31845 or ABNIH15_RS35730) or ABNIH15_RS25790 or (ABNIH15_RS30815 or ABNIH15_RS31520) or ABNIH15_RS25015. MetaNetX MNXR63971.
- Glycyl-L-aspartate + H2O ⇌ L-aspartate + Glycine in the cytosol. Hydrolysis of Glycyl-L-aspartate (EC 3.4.11.23), encoded by (ABNIH15_RS31845 or ABNIH15_RS35730) or ABNIH15_RS25790 or (ABNIH15_RS30815 or ABNIH15_RS31520) or ABNIH15_RS25015. MetaNetX MNXR63975.
- Glycyl-L-glutamine + H2O ⇌ L-glutamine + Glycine in the cytosol. Hydrolysis of Glycyl-L-glutamine (EC 3.4.11.23), encoded by (ABNIH15_RS35730 or ABNIH15_RS31845) or ABNIH15_RS25790 or (ABNIH15_RS30815 or ABNIH15_RS31520) or ABNIH15_RS25015. MetaNetX MNXR63972.
- Glycyl-L-glutamate + H2O ⇌ L-glutamate + Glycine in the cytosol. Hydrolysis of Glycyl-L-glutamate (EC 3.4.11.23), encoded by (ABNIH15_RS35730 or ABNIH15_RS31845) or ABNIH15_RS25790 or (ABNIH15_RS31520 or ABNIH15_RS30815) or ABNIH15_RS25015. MetaNetX MNXR63973.
- Glycylleucine + H2O ⇌ Glycine + L-leucine in the cytosol. Hydrolysis of Glycylleucine (EC 3.4.11.2), encoded by (ABNIH15_RS31845 or ABNIH15_RS35730) or ABNIH15_RS25790 or (ABNIH15_RS31520 or ABNIH15_RS30815) or ABNIH15_RS25015. MetaNetX MNXR100349.
- Glycylphenylalanine + H2O ⇌ Glycine + L-phenylalanine in the cytosol. Hydrolysis of Glycylphenylalanine (EC 3.4.11.2), encoded by (ABNIH15_RS31845 or ABNIH15_RS35730) or ABNIH15_RS25790 or (ABNIH15_RS31520 or ABNIH15_RS30815) or ABNIH15_RS25015. MetaNetX MNXR100357.
- Glycylproline + H2O ⇌ Glycine + L-proline in the cytosol. Hydrolysis of Prolylglycine (EC 3.4.13.18), encoded by (ABNIH15_RS31845 or ABNIH15_RS35730) or ABNIH15_RS25790 or (ABNIH15_RS30815 or ABNIH15_RS31520) or ABNIH15_RS25015. MetaNetX MNXR100360.
- Glycyl-L-tyrosine + H2O ⇌ Glycine + L-tyrosine in the cytosol. Hydrolysis of Glycyl-L-tyrosine (EC 3.4.11.23), encoded by (ABNIH15_RS31845 or ABNIH15_RS35730) or ABNIH15_RS25790 or (ABNIH15_RS30815 or ABNIH15_RS31520) or ABNIH15_RS25015. MetaNetX MNXR29607.
- Gly-Cys + H2O → L-cysteine + Glycine in the cytosol. Gly-Cys aminopeptidase, encoded by (ABNIH15_RS35730 or ABNIH15_RS31845) or ABNIH15_RS25790 or (ABNIH15_RS30815 or ABNIH15_RS31520) or ABNIH15_RS25015. MetaNetX MNXR29604.